Nucleotide interconversion in Collinsella stercoris DSM 13279
Subsystem of AGORA 1.03 Collinsella stercoris DSM 13279, a genome-scale metabolic model of Collinsella stercoris DSM 13279. It holds 53 reactions and 23 genes.

1. Adenylate Kinase, EC 2.7.4.3
   AMP + ATP <=> 2 ADP  (cytosol)
   Genes: 445975.6.peg.417

2. Adentylate Kinase (GTP), EC 2.7.4.10, 2.7.4.4
   AMP + GTP <=> ADP + GDP  (cytosol)
   Genes: 445975.6.peg.417

3. ADPribose Diphosphatase, EC 3.6.1.13
   ADPribose + H2O => AMP + 2 H+ + alpha-D-Ribose 5-phosphate  (cytosol)
   Genes: 445975.6.peg.1650

4. Adenylosuccinate Synthase, EC 6.3.4.4
   L-aspartate(1-) + GTP + IMP => N6-(1,2-Dicarboxyethyl)-AMP + GDP + 2 H+ + phosphate  (cytosol)
   Genes: 445975.6.peg.1646

5. 3, 5-Bisphosphate Nucleotidase, EC 3.1.3.7, 3.1.3.97
   H2O + adenosine 3,5-bismonophosphate(4-) => AMP + phosphate  (cytosol)

6. Cytidylate Kinase (CMP), EC 2.7.4.14, 2.7.4.25
   ATP + CMP <=> ADP + CDP  (cytosol)
   Genes: 445975.6.peg.1050 or 445975.6.peg.565

7. adenylate kinase (CTP)
   AMP + CTP <=> ADP + CDP  (cytosol)
   Genes: 445975.6.peg.417

8. Nucleoside-Diphosphate Kinase (ATP:CDP), EC 2.7.4.6
   ATP + CDP <=> ADP + CTP  (cytosol)
   Genes: 445975.6.peg.492

9. ribonucleoside-triphosphate reductase (CTP), EC 1.17.4.2
   CTP + Reduced thioredoxin => dCTP + H2O + Oxidized thioredoxin  (cytosol)
   Genes: 445975.6.peg.1781

10. adenylate kinase (dCTP)
   AMP + dCTP <=> ADP + dCDP  (cytosol)
   Genes: 445975.6.peg.417

11. Cytidylate Kinase (dCMP), EC 2.7.4.13, 2.7.4.14, 2.7.4.25
   ATP + dCMP <=> ADP + dCDP  (cytosol)
   Genes: 445975.6.peg.1050 or 445975.6.peg.565

12. Nucleoside-Diphosphate Kinase (ATP:dCDP), EC 2.7.4.6
   ATP + dCDP <=> ADP + dCTP  (cytosol)
   Genes: 445975.6.peg.492

13. Ribonucleoside-Diphosphate Reductase (CDP), EC 1.17.4.1
   CDP + Reduced thioredoxin => dCDP + H2O + Oxidized thioredoxin  (cytosol)
   Genes: 445975.6.peg.874 and 445975.6.peg.875

14. Deoxyguanylate Kinase (dGMP:ATP), EC 2.7.4.12, 2.7.4.13, 2.7.4.8
   ATP + dGMP <=> ADP + dGDP  (cytosol)
   Genes: 445975.6.peg.1266

15. adenylate kinase (dGTP)
   AMP + dGTP <=> ADP + dGDP  (cytosol)
   Genes: 445975.6.peg.417

16. Nucleoside-Diphosphate Kinase (ATP:dGDP), EC 2.7.4.6
   ATP + dGDP <=> ADP + dGTP  (cytosol)
   Genes: 445975.6.peg.492

17. Nucleoside triphosphate tripolyhydrolase, EC 3.1.5.1
   dGTP + H2O => Deoxyguanosine + triphosphate(5-)  (cytosol)
   Genes: 445975.6.peg.1248

18. adenylate kinase (Inorganic triphosphate), EC 2.7.4.3
   AMP + triphosphate(5-) <=> ADP + Diphosphate  (cytosol)
   Genes: 445975.6.peg.417

19. Deoxyuridine Phosphorylase, EC 2.4.2.1, 2.4.2.2, 2.4.2.3
   Deoxyuridine + phosphate <=> 2-Deoxy-D-ribose 1-phosphate + uracil  (cytosol)
   Genes: 445975.6.peg.185 or 445975.6.peg.76 or 445975.6.peg.82

20. Guanosine ribohydrolase, EC 3.2.2.1, 3.2.2.8
   Guanosine + H2O => Guanine + D-ribose  (cytosol)
   Genes: 445975.6.peg.72

21. IMP Dehydrogenase, EC 1.1.1.205
   H2O + IMP + NAD+ => H+ + NADH + Xanthosine 5-phosphate  (cytosol)
   Genes: 445975.6.peg.1290

22. GMP Synthase, EC 6.3.5.2
   ATP + L-glutamine + H2O + Xanthosine 5-phosphate => AMP + L-glutamate(1-) + GMP + 2 H+ + Diphosphate  (cytosol)
   Genes: 445975.6.peg.222 or 445975.6.peg.338

23. Guanylate Kinase (GMP:ATP), EC 2.7.4.8
   ATP + GMP <=> ADP + GDP  (cytosol)
   Genes: 445975.6.peg.1266

24. guanylate kinase (GMPdATP), EC 2.7.4.8
   dATP + GMP <=> dADP + GDP  (cytosol)
   Genes: 445975.6.peg.1266

25. adenylate kinase (dATP)
   AMP + dATP <=> ADP + dADP  (cytosol)
   Genes: 445975.6.peg.417

26. Nucleoside-Diphosphate Kinase (ATP:dADP), EC 2.7.4.6
   ATP + dADP <=> ADP + dATP  (cytosol)
   Genes: 445975.6.peg.492

27. ATP:AMP Phosphotransferase Ec:2.7.4.11
   ATP + dAMP(2-) <=> ADP + dADP  (cytosol)
   Genes: 445975.6.peg.417

28. Inosine hydrolase, EC 3.2.2.1, 3.2.2.2, 3.2.2.8
   H2O + Inosine => Hypoxanthine + D-ribose  (cytosol)
   Genes: 445975.6.peg.72

29. Nucleoside-Diphosphate Kinase (ATP:GDP), EC 2.7.4.6
   ATP + GDP <=> ADP + GTP  (cytosol)
   Genes: 445975.6.peg.492

30. Nucleoside-Diphosphate Kinase (ATP:UDP), EC 2.7.4.6
   ATP + UDP <=> ADP + UTP  (cytosol)
   Genes: 445975.6.peg.492

31. CTP Synthase (NH3), EC 6.3.4.2
   ATP + Ammonium + UTP => ADP + CTP + 2 H+ + phosphate  (cytosol)
   Genes: 445975.6.peg.1398

32. ribonucleoside-triphosphate reductase (UTP), EC 1.17.4.2
   Reduced thioredoxin + UTP => dUTP + H2O + Oxidized thioredoxin  (cytosol)
   Genes: 445975.6.peg.1781

33. adenylate kinase (dUTP)
   AMP + dUTP <=> ADP + dUDP  (cytosol)
   Genes: 445975.6.peg.417

34. Nucleoside-Diphosphate Kinase (ATP:dUDP), EC 2.7.4.6
   ATP + dUDP <=> ADP + dUTP  (cytosol)
   Genes: 445975.6.peg.492

35. ATP:dUMP Phosphotransferase
   ATP + dUMP <=> ADP + dUDP  (cytosol)
   Genes: 445975.6.peg.1065

36. Uridine triphosphate:AMP phosphotransferase
   AMP + UTP <=> ADP + UDP  (cytosol)
   Genes: 445975.6.peg.417

37. guanosine-3,5-bis(diphosphate) 3-diphosphatase, EC 3.1.7.2
   H2O + Guanosine 3,5-bis(diphosphate) => GDP + Diphosphate  (cytosol)
   Genes: 445975.6.peg.279

38. Purine-Nucleoside Phosphorylase (Adenosine), EC 2.4.2.1
   Adenosine + phosphate <=> Adenine + alpha-D-Ribose 1-phosphate  (cytosol)
   Genes: 445975.6.peg.185 or 445975.6.peg.82

39. adenine deaminase, EC 3.5.4.2
   Adenine + H2O + H+ => Hypoxanthine + Ammonium  (cytosol)
   Genes: 445975.6.peg.434

40. Purine-Nucleoside Phosphorylase (Xanthosine), EC 2.4.2.-, 2.4.2.1
   phosphate + xanthosine <=> alpha-D-Ribose 1-phosphate + Xanthine  (cytosol)
   Genes: 445975.6.peg.185 or 445975.6.peg.82

41. Ribonucleoside-Diphosphate Reductase (ADP), EC 1.17.4.1
   ADP + Reduced thioredoxin => dADP + H2O + Oxidized thioredoxin  (cytosol)
   Genes: 445975.6.peg.874 and 445975.6.peg.875

42. Ribonucleoside-Diphosphate Reductase (GDP), EC 1.17.4.1
   GDP + Reduced thioredoxin => dGDP + H2O + Oxidized thioredoxin  (cytosol)
   Genes: 445975.6.peg.874 and 445975.6.peg.875

43. Ribonucleoside-Diphosphate Reductase (UDP), EC 1.17.4.1
   Reduced thioredoxin + UDP => dUDP + H2O + Oxidized thioredoxin  (cytosol)
   Genes: 445975.6.peg.874 and 445975.6.peg.875

44. ribonucleoside-triphosphate reductase (ATP), EC 1.17.4.2
   ATP + Reduced thioredoxin => dATP + H2O + Oxidized thioredoxin  (cytosol)
   Genes: 445975.6.peg.1781

45. ribonucleoside-triphosphate reductase (GTP), EC 1.17.4.2
   GTP + Reduced thioredoxin => dGTP + H2O + Oxidized thioredoxin  (cytosol)
   Genes: 445975.6.peg.1781

46. Thymidylate Synthase, EC 2.1.1.45
   dUMP + 5,10-Methylenetetrahydrofolate => 7,8-Dihydrofolate + dTMP  (cytosol)
   Genes: 445975.6.peg.1083

47. DTMP Kinase, EC 2.7.4.12, 2.7.4.13, 2.7.4.9
   ATP + dTMP => ADP + dTDP  (cytosol)

48. adenylate kinase (dTTP)
   AMP + dTTP <=> ADP + dTDP  (cytosol)
   Genes: 445975.6.peg.417

49. Nucleoside-Diphosphate Kinase (ATP:dTDP), EC 2.7.4.6
   ATP + dTDP <=> ADP + dTTP  (cytosol)
   Genes: 445975.6.peg.492

50. UMP Kinase, EC 2.7.4.14, 2.7.4.22, 2.7.4.4
   ATP + UMP <=> ADP + UDP  (cytosol)
   Genes: 445975.6.peg.1065

51. Xanthosine hydrolase, EC 3.2.2.1
   H2O + xanthosine => D-ribose + Xanthine  (cytosol)
   Genes: 445975.6.peg.72

52. ITPcytidine 5-phosphotransferase
   Cytidine + ITP(3-) => CMP + H+ + IDP(3-)  (cytosol)
   Genes: 445975.6.peg.1050 or 445975.6.peg.565

53. Nucleoside-Diphosphate Kinase (ATP:IDP), EC 2.7.4.6
   ATP + IDP(3-) <=> ADP + ITP(3-)  (cytosol)
   Genes: 445975.6.peg.492

Genes: 445975.6.peg.434, 445975.6.peg.417, 445975.6.peg.1650, 445975.6.peg.1646, 445975.6.peg.1398, 445975.6.peg.1050, 445975.6.peg.565, 445975.6.peg.1266, 445975.6.peg.185, 445975.6.peg.76, 445975.6.peg.82, 445975.6.peg.222, 445975.6.peg.338, 445975.6.peg.72, 445975.6.peg.1290, 445975.6.peg.492, 445975.6.peg.1248, 445975.6.peg.279, 445975.6.peg.874, 445975.6.peg.875, 445975.6.peg.1781, 445975.6.peg.1083, 445975.6.peg.1065